One subsystem of Ectocarpus_Saccharina_orthofinder (natJimenez/eukaryo_methods), a genome-scale metabolic model of an organism or community that the file does not name: 4 reactions and 8 genes.

reaction | equation | compartment | EC | gene rule | PMID
acetylornithine deacetylase | N-acetyl-L-ornithine + H2O <-> L-ornithine + acetate | cytosol | - | (CBN77767.1) or (CBN77243.1) or (CBJ29901.1) | -
N-acetylornithine aminotransferase | N-acetyl-L-ornithine + 2-oxoglutarate <-> L-glutamate + N-acetyl-L-glutamate 5-semialdehyde | cytosol | - | CBJ27237.1 | -
N-acetyl-gamma-glutamyl-phosphate reductase | phosphate + N-acetyl-L-glutamate 5-semialdehyde + NADP+ <-> N-acetylglutamyl-phosphate + H+ + NADPH | cytosol | - | (CBN75215.1) or (CBJ48383.1) | -
N-acetylglutamate synthase | L-glutamate + acetyl-CoA <-> H+ + N-acetyl-L-glutamate + CoA | cytosol | - | (CBJ29066.1) or (CBJ33413.1) | -

Genes: CBN77767.1, CBN77243.1, CBJ29901.1, CBJ27237.1, CBN75215.1, CBJ48383.1, CBJ29066.1, CBJ33413.1

Subsystem: L-ornithine biosynthesis I